Path2Models BMID000000141926: Linoleic acid metabolism
Organism: Mycobacterium sp. (strain KMS)
1 reaction and 9 genes.
The model assigns no subsystems; reactions are grouped by the KEGG pathway of their KEGG reaction, so a group may be only a fragment of its pathway. Arrows are two-way because the pipeline did not curate directions.

reaction | equation | compartment | EC | gene rule | PMID
Linoleoyl-CoA,hydrogen-donor:oxygen oxidoreductase | 2 H2O + gamma-linolenate + an oxidized electron acceptor <=> AH2 + linoleate + dioxygen | intracellular | 1.14.19.-, 1.14.19.3 | Mkms_1377 or MetaCyc_GH4X_414_MONOMER or MetaCyc_GH4X_1284_MONOMER or MetaCyc_GH4X_1385_MONOMER or MetaCyc_GH4X_2332_MONOMER or MetaCyc_GH4X_3677_MONOMER or MetaCyc_GH4X_4244_MONOMER or MetaCyc_GH4X_4645_MONOMER or MetaCyc_GH4X_5080_MONOMER | -

Genes: Mkms_1377, MetaCyc_GH4X_414_MONOMER, MetaCyc_GH4X_1284_MONOMER, MetaCyc_GH4X_1385_MONOMER, MetaCyc_GH4X_2332_MONOMER, MetaCyc_GH4X_3677_MONOMER, MetaCyc_GH4X_4244_MONOMER, MetaCyc_GH4X_4645_MONOMER, MetaCyc_GH4X_5080_MONOMER